# Tyrosine Biosynthesis (PW327454)

Organism: Prevotella bryantii B14
Category: Metabolic
Propagated by homology from PW000806

## Description
Tyrosine is one of the amino acid used in protein synthesis. The tyrosine biosynthesis pathways is connected with the chorismate biosynthesis pathway. Chorismate biosynthesis produce the chorismate, which can further be converted to prephenate by T-protein. Combined with cofactor, NAD, prephenate has been further converted to 4-Hydroxyphenylpyruvic acid by T-protein with generated NADH and carbon dioxide. Tyrosine aminotransferase catalyzes 4-Hydroxyphenylpyruvic acid to tyrosine, and also converts glutamic acid to oxoglutaric acid. Tyrosine will be further catalyzed into various molecules such as 2-iminoacetate, p-Cresol, 5'Deoxyadenosine and L-Methionine; or it will be exported from cell via the lysine exporter.